KBase model GCF_001688625.1: Fatty acid elongation
Organism: Flavonifractor plautii
17 reactions and 13 genes.
The model file names no subsystems; reactions are grouped by the subsystem or pathway that their identifiers have in BiGG, VMH, KEGG or MetaCyc, so a group may be only a fragment of its pathway.

1. (S)-3-Hydroxyhexadecanoyl-CoA:NAD+ oxidoreductase (rxn03239_c0), EC 1.1.1.211, 1.1.1.35
   NAD + (S)-3-Hydroxyhexadecanoyl-CoA ⇌ NADH + H+ + 3-Oxopalmitoyl-CoA  (cytosol)
   Genes: A4U99_RS15055 and A4U99_RS02410 and A4U99_RS15920

2. myristoyl-CoA:acetylCoA C-myristoyltransferase (rxn02804_c0), EC 2.3.1.155, 2.3.1.16
   Acetyl-CoA + Myristoyl-CoA ⇌ CoA + 3-Oxopalmitoyl-CoA  (cytosol)
   Genes: A4U99_RS00555 and A4U99_RS02430 and A4U99_RS15900 and A4U99_RS03850 and A4U99_RS00660 and A4U99_RS00290 and A4U99_RS13610

3. Hexanoyl-CoA:acetyl-CoA C-acyltransferase (rxn03248_c0), EC 2.3.1.16
   Acetyl-CoA + Hexanoyl-CoA ⇌ CoA + 3-Oxooctanoyl-CoA  (cytosol)
   Genes: A4U99_RS00555 and A4U99_RS02430 and A4U99_RS15900 and A4U99_RS03850 and A4U99_RS00660 and A4U99_RS00290 and A4U99_RS13610

4. (S)-Hydroxyoctanoyl-CoA:NAD+ oxidoreductase (rxn03246_c0), EC 1.1.1.211, 1.1.1.35
   NAD + (S)-Hydroxyoctanoyl-CoA ⇌ NADH + H+ + 3-Oxooctanoyl-CoA  (cytosol)
   Genes: A4U99_RS15055 and A4U99_RS02410 and A4U99_RS15920

5. (S)-Hydroxydecanoyl-CoA hydro-lyase (rxn03245_c0), EC 4.2.1.17, 4.2.1.74
   (S)-Hydroxydecanoyl-CoA ⇌ H2O + (2E)-Decenoyl-CoA  (cytosol)
   Genes: A4U99_RS02435 and A4U99_RS02440 and A4U99_RS13710

6. (S)-3-Hydroxydodecanoyl-CoA hydro-lyase (rxn02911_c0), EC 4.2.1.17, 4.2.1.74
   (S)-3-Hydroxydodecanoyl-CoA ⇌ H2O + (2E)-Dodecenoyl-CoA  (cytosol)
   Genes: A4U99_RS02435 and A4U99_RS02440 and A4U99_RS13710

7. (S)-3-Hydroxytetradecanoyl-CoA:NAD+ oxidoreductase (rxn06777_c0), EC 1.1.1.211, 1.1.1.35
   NAD + (S)-3-Hydroxytetradecanoyl-CoA ⇌ NADH + H+ + 3-Oxotetradecanoyl-CoA  (cytosol)
   Genes: A4U99_RS15055 and A4U99_RS02410 and A4U99_RS15920

8. Lauroyl-CoA:acetyl-CoA C-acyltransferase (rxn06510_c0), EC 2.3.1.16
   Acetyl-CoA + Lauroyl-CoA ⇌ CoA + 3-Oxotetradecanoyl-CoA  (cytosol)
   Genes: A4U99_RS00555 and A4U99_RS02430 and A4U99_RS15900 and A4U99_RS03850 and A4U99_RS00660 and A4U99_RS00290 and A4U99_RS13610

9. (S)-3-Hydroxyhexadecanoyl-CoA hydro-lyase (rxn03240_c0), EC 4.2.1.17, 4.2.1.74
   (S)-3-Hydroxyhexadecanoyl-CoA ⇌ H2O + (2E)-Hexadecenoyl-CoA  (cytosol)
   Genes: A4U99_RS02435 and A4U99_RS02440 and A4U99_RS13710

10. (S)-Hydroxydecanoyl-CoA:NAD+ oxidoreductase (rxn03244_c0), EC 1.1.1.211, 1.1.1.35
   NAD + (S)-Hydroxydecanoyl-CoA ⇌ NADH + H+ + 3-Oxodecanoyl-CoA  (cytosol)
   Genes: A4U99_RS15055 and A4U99_RS02410 and A4U99_RS15920

11. Octanoyl-CoA:acetyl-CoA C-acyltransferase (rxn02680_c0), EC 2.3.1.16
   Acetyl-CoA + Octanoyl-CoA ⇌ CoA + 3-Oxodecanoyl-CoA  (cytosol)
   Genes: A4U99_RS00555 and A4U99_RS02430 and A4U99_RS15900 and A4U99_RS03850 and A4U99_RS00660 and A4U99_RS00290 and A4U99_RS13610

12. (S)-Hydroxyoctanoyl-CoA hydro-lyase (rxn03247_c0), EC 4.2.1.17, 4.2.1.74
   (S)-Hydroxyoctanoyl-CoA ⇌ H2O + (2E)-Octenoyl-CoA  (cytosol)
   Genes: A4U99_RS02435 and A4U99_RS02440 and A4U99_RS13710

13. Decanoyl-CoA:acetyl-CoA C-acyltransferase (rxn03243_c0), EC 2.3.1.16
   Acetyl-CoA + Decanoyl-CoA ⇌ CoA + 3-Oxododecanoyl-CoA  (cytosol)
   Genes: A4U99_RS00555 and A4U99_RS02430 and A4U99_RS15900 and A4U99_RS03850 and A4U99_RS00660 and A4U99_RS00290 and A4U99_RS13610

14. (S)-3-Hydroxydodecanoyl-CoA:NAD+ oxidoreductase (rxn03242_c0), EC 1.1.1.211, 1.1.1.35
   NAD + (S)-3-Hydroxydodecanoyl-CoA ⇌ NADH + H+ + 3-Oxododecanoyl-CoA  (cytosol)
   Genes: A4U99_RS15055 and A4U99_RS02410 and A4U99_RS15920

15. (S)-Hydroxyhexanoyl-CoA:NAD+ oxidoreductase (rxn03249_c0), EC 1.1.1.211, 1.1.1.35
   NAD + (S)-Hydroxyhexanoyl-CoA ⇌ NADH + H+ + 3-Oxohexanoyl-CoA  (cytosol)
   Genes: A4U99_RS15055 and A4U99_RS02410 and A4U99_RS15920

16. butanoyl-CoA:acetyl-CoA C-butanoyltransferase (rxn00874_c0), EC 2.3.1.16, 2.3.1.9
   Acetyl-CoA + Butyryl-CoA ⇌ CoA + 3-Oxohexanoyl-CoA  (cytosol)
   Genes: (A4U99_RS00555 and A4U99_RS02430 and A4U99_RS15900 and A4U99_RS03850 and A4U99_RS00660 and A4U99_RS00290 and A4U99_RS13610) or (A4U99_RS00555 and A4U99_RS02430 and A4U99_RS15900 and A4U99_RS03850 and A4U99_RS00660 and A4U99_RS00290 and A4U99_RS13610)

17. (S)-3-Hydroxytetradecanoyl-CoA hydro-lyase (rxn03241_c0), EC 4.2.1.17, 4.2.1.74
   (S)-3-Hydroxytetradecanoyl-CoA ⇌ H2O + (2E)-Tetradecenoyl-CoA  (cytosol)
   Genes: A4U99_RS02435 and A4U99_RS02440 and A4U99_RS13710

Genes: A4U99_RS15055, A4U99_RS02410, A4U99_RS15920, A4U99_RS00555, A4U99_RS02430, A4U99_RS15900, A4U99_RS03850, A4U99_RS00660, A4U99_RS00290, A4U99_RS13610, A4U99_RS02435, A4U99_RS02440, A4U99_RS13710